One subsystem of AGORA2 Escherichia coli KTE71, a genome-scale metabolic model of Escherichia coli KTE71, version 2.01: 1148 reactions (part 2 of 5).

213. N-(4-Hydroxyphenyl)Propanamide (AM5) diffusion extracellular to periplasm
   N-(4-Hydroxyphenyl)Propanamide (AM5) [extracellular space] ⇌ N-(4-Hydroxyphenyl)Propanamide (AM5) [periplasm]

214. Desmethylnoralfentanil Glucuronide (AM6 Glucuronide) diffusion extracellular to periplasm
   Desmethylnoralfentanil Glucuronide (AM6 Glucuronide) [extracellular space] ⇌ Desmethylnoralfentanil Glucuronide (AM6 Glucuronide) [periplasm]

215. Glucuronate transport in via proton symport Desmethylnoralfentanil Glucuronide (AM6 Glucuronide), periplasmatic
   Desmethylnoralfentanil Glucuronide (AM6 Glucuronide) [periplasm] + H+ [periplasm] → Desmethylnoralfentanil Glucuronide (AM6 Glucuronide) [cytosol] + H+ [cytosol]

216. beta-glucuronidase reaction product export Desmethylnoralfentanil (AM6), periplasmatic
   Desmethylnoralfentanil (AM6) [cytosol] → Desmethylnoralfentanil (AM6) [periplasm]

217. Desmethylnoralfentanil (AM6) diffusion extracellular to periplasm
   Desmethylnoralfentanil (AM6) [extracellular space] ⇌ Desmethylnoralfentanil (AM6) [periplasm]

218. Carboxylamiodarone Glucuronide (M19) diffusion extracellular to periplasm
   Carboxylamiodarone Glucuronide (M19) [extracellular space] ⇌ Carboxylamiodarone Glucuronide (M19) [periplasm]

219. Glucuronate transport in via proton symport Carboxylamiodarone Glucuronide (M19), periplasmatic
   Carboxylamiodarone Glucuronide (M19) [periplasm] + H+ [periplasm] → Carboxylamiodarone Glucuronide (M19) [cytosol] + H+ [cytosol]

220. beta-glucuronidase reaction product export Carboxylamiodarone (M12), periplasmatic
   Carboxylamiodarone (M12) [cytosol] → Carboxylamiodarone (M12) [periplasm]

221. Carboxylamiodarone (M12) diffusion extracellular to periplasm
   Carboxylamiodarone (M12) [extracellular space] ⇌ Carboxylamiodarone (M12) [periplasm]

222. Amiodarone Glucuronide (M16) diffusion extracellular to periplasm
   Amiodarone Glucuronide (M16) [extracellular space] ⇌ Amiodarone Glucuronide (M16) [periplasm]

223. Glucuronate transport in via proton symport Amiodarone Glucuronide (M16), periplasmatic
   Amiodarone Glucuronide (M16) [periplasm] + H+ [periplasm] → Amiodarone Glucuronide (M16) [cytosol] + H+ [cytosol]

224. beta-glucuronidase reaction product export Amiodarone, periplasmatic
   Amiodarone [cytosol] → Amiodarone [periplasm]

225. Amiodarone diffusion extracellular to periplasm
   Amiodarone [extracellular space] ⇌ Amiodarone [periplasm]

226. Amantadine M6 Glucuronide diffusion extracellular to periplasm
   Amantadine M6 Glucuronide [extracellular space] ⇌ Amantadine M6 Glucuronide [periplasm]

227. Glucuronate transport in via proton symport Amantadine M6 Glucuronide, periplasmatic
   Amantadine M6 Glucuronide [periplasm] + H+ [periplasm] → Amantadine M6 Glucuronide [cytosol] + H+ [cytosol]

228. beta-glucuronidase reaction product export Oxidation Product Of M3 M6, periplasmatic
   Oxidation Product Of M3 M6 [cytosol] → Oxidation Product Of M3 M6 [periplasm]

229. Oxidation Product Of M3 M6 diffusion extracellular to periplasm
   Oxidation Product Of M3 M6 [extracellular space] ⇌ Oxidation Product Of M3 M6 [periplasm]

230. 4-Aminobenzoylglycine Glucuronide diffusion extracellular to periplasm
   4-Aminobenzoylglycine Glucuronide [extracellular space] ⇌ 4-Aminobenzoylglycine Glucuronide [periplasm]

231. Glucuronate transport in via proton symport 4-Aminobenzoylglycine Glucuronide, periplasmatic
   4-Aminobenzoylglycine Glucuronide [periplasm] + H+ [periplasm] → 4-Aminobenzoylglycine Glucuronide [cytosol] + H+ [cytosol]

232. beta-glucuronidase reaction product export 4-Aminobenzoylglycine, periplasmatic
   4-Aminobenzoylglycine [cytosol] → 4-Aminobenzoylglycine [periplasm]

233. 4-Aminobenzoylglycine diffusion extracellular to periplasm
   4-Aminobenzoylglycine [extracellular space] ⇌ 4-Aminobenzoylglycine [periplasm]

234. 7-Amino Nitrozepam diffusion extracellular to periplasm
   7-Amino Nitrozepam [extracellular space] ⇌ 7-Amino Nitrozepam [periplasm]

235. L-arabinose diffusion extracellular to periplasm
   L-arabinose [extracellular space] ⇌ L-arabinose [periplasm]

236. L-arabinose transport via ABC system, periplasmatic, EC 3.6.3.17
   L-arabinose [periplasm] + ATP [cytosol] + H2O [cytosol] → ADP [cytosol] + L-arabinose [cytosol] + H+ [cytosol] + phosphate [cytosol]

237. L-arabinose transport via proton symport, periplasmatic
   L-arabinose [periplasm] + H+ [periplasm] ⇌ L-arabinose [cytosol] + H+ [cytosol]

238. Arbutin diffusion extracellular to periplasm
   Arbutin [extracellular space] ⇌ Arbutin [periplasm]

239. arbutin transport via PEP:Pyr PTS, periplasmatic
   Arbutin [periplasm] + Phosphoenolpyruvate [cytosol] → Arbutin 6-phosphate [cytosol] + Pyruvate [cytosol]

240. L-arginine diffusion extracellular to periplasm
   L-arginine [extracellular space] ⇌ L-arginine [periplasm]

241. Y+Lat2 Utilized Transport, periplasmatic
   L-arginine [periplasm] + Ornithine [cytosol] ⇌ L-arginine [cytosol] + Ornithine [periplasm]

242. ornithine transport via ABC system, periplasmatic, EC 3.6.3.21
   ATP [cytosol] + H2O [cytosol] + Ornithine [periplasm] → ADP [cytosol] + H+ [cytosol] + Ornithine [cytosol] + phosphate [cytosol]

243. putrescine/ornithine antiporter, periplasmatic
   Ornithine [cytosol] + Putrescine [periplasm] ⇌ Ornithine [periplasm] + Putrescine [cytosol]

244. Ornithine diffusion extracellular to periplasm
   Ornithine [extracellular space] ⇌ Ornithine [periplasm]

245. putrescine excretion (cytosol to extracellular), periplasmatic
   Putrescine [cytosol] → Putrescine [periplasm]

246. Putrescine-ABC transport, periplasmatic, EC 3.6.3.31
   ATP [cytosol] + H2O [cytosol] + Putrescine [periplasm] → ADP [cytosol] + H+ [cytosol] + phosphate [cytosol] + Putrescine [cytosol]

247. putrescine transport in via proton symport, periplasmatic
   H+ [periplasm] + Putrescine [periplasm] → H+ [cytosol] + Putrescine [cytosol]

248. Putrescine diffusion extracellular to periplasm
   Putrescine [extracellular space] ⇌ Putrescine [periplasm]

249. L-asparagine diffusion extracellular to periplasm
   L-asparagine [extracellular space] ⇌ L-asparagine [periplasm]

250. L-asparagine reversible transport via proton symport, periplasmatic
   L-asparagine [periplasm] + H+ [periplasm] ⇌ L-asparagine [cytosol] + H+ [cytosol]

251. arsenite diffusion extracellular to periplasm
   arsenite [extracellular space] ⇌ arsenite [periplasm]

252. arsenite transport via diffusion, periplasmatic
   arsenite [periplasm] ⇌ arsenite [cytosol]

253. arsenate diffusion extracellular to periplasm
   arsenate [extracellular space] ⇌ arsenate [periplasm]

254. Arsenate transport via permease, periplasmatic
   arsenate [periplasm] ⇌ arsenate [cytosol]

255. L-aspartate diffusion extracellular to periplasm
   L-aspartate [extracellular space] ⇌ L-aspartate [periplasm]

256. L-aspartate transport via ABC system, periplasmatic, EC 3.6.3.21
   L-aspartate [periplasm] + ATP [cytosol] + H2O [cytosol] → ADP [cytosol] + L-aspartate [cytosol] + H+ [cytosol] + phosphate [cytosol]

257. Aspartate transport via proton symport (2 H) irreversible, periplasmatic
   L-aspartate [periplasm] + 2 H+ [periplasm] → L-aspartate [cytosol] + 2 H+ [cytosol]

258. L-asparate transport via proton symport (3 H), periplasmatic
   L-aspartate [periplasm] + 3 H+ [periplasm] → L-aspartate [cytosol] + 3 H+ [cytosol]

259. beta-glucuronidase reaction product export atorvastatin-acid, periplasmatic
   atorvastatin-acid [cytosol] → atorvastatin-acid [periplasm]

260. atorvastatin-acid diffusion extracellular to periplasm
   atorvastatin-acid [extracellular space] ⇌ atorvastatin-acid [periplasm]

261. atorvastatin-acyl-glucuronide / G2 diffusion extracellular to periplasm
   atorvastatin-acyl-glucuronide / G2 [extracellular space] ⇌ atorvastatin-acyl-glucuronide / G2 [periplasm]

262. Glucuronate transport in via proton symport atorvastatin-acyl-glucuronide / G2, periplasmatic
   atorvastatin-acyl-glucuronide / G2 [periplasm] + H+ [periplasm] → atorvastatin-acyl-glucuronide / G2 [cytosol] + H+ [cytosol]

263. atorvastatin-ether-glucuronide -G1 diffusion extracellular to periplasm
   atorvastatin-ether-glucuronide -G1 [extracellular space] ⇌ atorvastatin-ether-glucuronide -G1 [periplasm]

264. Glucuronate transport in via proton symport atorvastatin-ether-glucuronide -G1, periplasmatic
   atorvastatin-ether-glucuronide -G1 [periplasm] + H+ [periplasm] → atorvastatin-ether-glucuronide -G1 [cytosol] + H+ [cytosol]

265. atorvastatin-lactone-ether-glucuronide / G3 diffusion extracellular to periplasm
   atorvastatin-lactone-ether-glucuronide / G3 [extracellular space] ⇌ atorvastatin-lactone-ether-glucuronide / G3 [periplasm]

266. Glucuronate transport in via proton symport atorvastatin-lactone-ether-glucuronide / G3, periplasmatic
   atorvastatin-lactone-ether-glucuronide / G3 [periplasm] + H+ [periplasm] → atorvastatin-lactone-ether-glucuronide / G3 [cytosol] + H+ [cytosol]

267. beta-glucuronidase reaction product export atorvastatin-lactone, periplasmatic
   atorvastatin-lactone [cytosol] → atorvastatin-lactone [periplasm]

268. atorvastatin-lactone diffusion extracellular to periplasm
   atorvastatin-lactone [extracellular space] ⇌ atorvastatin-lactone [periplasm]

269. Bis-(P-Hydroxy-Phenyl)-Pyridyl-2-Methane Glucuronide diffusion extracellular to periplasm
   Bis-(P-Hydroxy-Phenyl)-Pyridyl-2-Methane Glucuronide [extracellular space] ⇌ Bis-(P-Hydroxy-Phenyl)-Pyridyl-2-Methane Glucuronide [periplasm]

270. Glucuronate transport in via proton symport Bis-(P-Hydroxy-Phenyl)-Pyridyl-2-Methane Glucuronide, periplasmatic
   Bis-(P-Hydroxy-Phenyl)-Pyridyl-2-Methane Glucuronide [periplasm] + H+ [periplasm] → Bis-(P-Hydroxy-Phenyl)-Pyridyl-2-Methane Glucuronide [cytosol] + H+ [cytosol]

271. beta-glucuronidase reaction product export (Bis-(P-Hydroxyphenyl)-Pyridyl-2-Methane, periplasmatic
   (Bis-(P-Hydroxyphenyl)-Pyridyl-2-Methane [cytosol] → (Bis-(P-Hydroxyphenyl)-Pyridyl-2-Methane [periplasm]

272. (Bis-(P-Hydroxyphenyl)-Pyridyl-2-Methane diffusion extracellular to periplasm
   (Bis-(P-Hydroxyphenyl)-Pyridyl-2-Methane [extracellular space] ⇌ (Bis-(P-Hydroxyphenyl)-Pyridyl-2-Methane [periplasm]

273. beta-glucuronidase reaction product export BILR 355, periplasmatic
   BILR 355 [cytosol] → BILR 355 [periplasm]

274. BILR 355 diffusion extracellular to periplasm
   BILR 355 [extracellular space] ⇌ BILR 355 [periplasm]

275. BILR M10 diffusion extracellular to periplasm
   BILR M10 [extracellular space] ⇌ BILR M10 [periplasm]

276. Glucuronate transport in via proton symport BILR M10, periplasmatic
   BILR M10 [periplasm] + H+ [periplasm] → BILR M10 [cytosol] + H+ [cytosol]

277. BILR M12 diffusion extracellular to periplasm
   BILR M12 [extracellular space] ⇌ BILR M12 [periplasm]

278. Glucuronate transport in via proton symport BILR M12, periplasmatic
   BILR M12 [periplasm] + H+ [periplasm] → BILR M12 [cytosol] + H+ [cytosol]

279. beta-glucuronidase reaction product export BILR M14, periplasmatic
   BILR M14 [cytosol] → BILR M14 [periplasm]

280. BILR M14 diffusion extracellular to periplasm
   BILR M14 [extracellular space] ⇌ BILR M14 [periplasm]

281. BILR M15 diffusion extracellular to periplasm
   BILR M15 [extracellular space] ⇌ BILR M15 [periplasm]

282. Glucuronate transport in via proton symport BILR M15, periplasmatic
   BILR M15 [periplasm] + H+ [periplasm] → BILR M15 [cytosol] + H+ [cytosol]

283. BILR M16 diffusion extracellular to periplasm
   BILR M16 [extracellular space] ⇌ BILR M16 [periplasm]

284. Glucuronate transport in via proton symport BILR M16, periplasmatic
   BILR M16 [periplasm] + H+ [periplasm] → BILR M16 [cytosol] + H+ [cytosol]

285. beta-glucuronidase reaction product export BILR M7, periplasmatic
   BILR M7 [cytosol] → BILR M7 [periplasm]

286. BILR M7 diffusion extracellular to periplasm
   BILR M7 [extracellular space] ⇌ BILR M7 [periplasm]

287. Bosentan Glucuronide diffusion extracellular to periplasm
   Bosentan Glucuronide [extracellular space] ⇌ Bosentan Glucuronide [periplasm]

288. Glucuronate transport in via proton symport Bosentan Glucuronide, periplasmatic
   Bosentan Glucuronide [periplasm] + H+ [periplasm] → Bosentan Glucuronide [cytosol] + H+ [cytosol]

289. beta-glucuronidase reaction product export Bosentan, periplasmatic
   Bosentan [cytosol] → Bosentan [periplasm]

290. Bosentan diffusion extracellular to periplasm
   Bosentan [extracellular space] ⇌ Bosentan [periplasm]

291. Biotin diffusion extracellular to periplasm
   Biotin [extracellular space] ⇌ Biotin [periplasm]

292. Biotin uptake via permease (reversible), periplasmatic
   Biotin [periplasm] ⇌ Biotin [cytosol]

293. butanesulfonate diffusion extracellular to periplasm
   butanesulfonate [extracellular space] ⇌ butanesulfonate [periplasm]

294. butanesulfonate transport via ABC system, periplasmatic
   ATP [cytosol] + butanesulfonate [periplasm] + H2O [cytosol] → ADP [cytosol] + butanesulfonate [cytosol] + H+ [cytosol] + phosphate [cytosol]

295. butyrate diffusion extracellular to periplasm
   Butyrate [extracellular space] ⇌ Butyrate [periplasm]

296. Butyrate Transport via Proton Symport, Reversible, periplasmatic
   Butyrate [periplasm] + H+ [periplasm] ⇌ Butyrate [cytosol] + H+ [cytosol]

297. Benzamide transport via proton symport, periplasm
   Benzamide [periplasm] + H+ [periplasm] ⇌ Benzamide [cytosol] + H+ [cytosol]

298. Benzoic Acid Glucuronide diffusion extracellular to periplasm
   Benzoic Acid Glucuronide [extracellular space] ⇌ Benzoic Acid Glucuronide [periplasm]

299. Glucuronate transport in via proton symport Benzoic Acid Glucuronide, periplasmatic
   Benzoic Acid Glucuronide [periplasm] + H+ [periplasm] → Benzoic Acid Glucuronide [cytosol] + H+ [cytosol]

300. beta-glucuronidase reaction product export Benzoate, periplasmatic
   benzoate [cytosol] → benzoate [periplasm]

301. benzoate diffusion extracellular to periplasm
   benzoate [extracellular space] ⇌ benzoate [periplasm]

302. chenodeoxycholate diffusion extracellular to periplasm
   chenodeoxycholate [extracellular space] ⇌ chenodeoxycholate [periplasm]

303. Bile acid transport, chenodeoxycholate, periplasmatic
   chenodeoxycholate [periplasm] + H+ [periplasm] ⇌ chenodeoxycholate [cytosol] + H+ [cytosol]

304. calcium(2+) diffusion extracellular to periplasm, EC 3.6.3.8
   calcium(2+) [extracellular space] ⇌ calcium(2+) [periplasm]

305. Calcium transport via proton antiport, irreversible, periplasmatic
   calcium(2+) [periplasm] + H+ [cytosol] → calcium(2+) [cytosol] + H+ [periplasm]

306. S-carboxy ibuprofen glucuronide diffusion extracellular to periplasm
   S-carboxy ibuprofen glucuronide [extracellular space] ⇌ S-carboxy ibuprofen glucuronide [periplasm]

307. Glucuronate transport in via proton symport (in),S-carboxy ibuprofen glucuronide, periplasmatic
   S-carboxy ibuprofen glucuronide [periplasm] + H+ [periplasm] → S-carboxy ibuprofen glucuronide [cytosol] + H+ [cytosol]

308. beta-glucuronidase reaction product export,S-carboxy ibuprofen, periplasmatic
   S-carboxy ibuprofen [cytosol] → S-carboxy ibuprofen [periplasm]

309. S-carboxy ibuprofen diffusion extracellular to periplasm
   S-carboxy ibuprofen [extracellular space] ⇌ S-carboxy ibuprofen [periplasm]

310. Cob(I)alamin diffusion extracellular to periplasm
   Cob(I)alamin [extracellular space] ⇌ Cob(I)alamin [periplasm]

311. Cob(1)alamin transport via ABC system, periplasmatic, EC 3.6.3.33
   ATP [cytosol] + Cob(I)alamin [periplasm] + H2O [cytosol] → ADP [cytosol] + Cob(I)alamin [cytosol] + H+ [cytosol] + phosphate [cytosol]

312. Cobalamin secretion, periplasmatic
   Cob(I)alamin [cytosol] → Cob(I)alamin [periplasm]

313. Cob(II)alamin diffusion extracellular to periplasm
   Cob(II)alamin [extracellular space] ⇌ Cob(II)alamin [periplasm]

314. Cob(II)alamin transport via ABC system, periplasmatic
   ATP [cytosol] + Cob(II)alamin [periplasm] + H2O [cytosol] → ADP [cytosol] + Cob(II)alamin [cytosol] + H+ [cytosol] + phosphate [cytosol]

315. Carbamazepine Glucuronide diffusion extracellular to periplasm
   Carbamazepine Glucuronide [extracellular space] ⇌ Carbamazepine Glucuronide [periplasm]

316. Glucuronate transport in via proton symport Carbamazepine Glucuronide, periplasmatic
   Carbamazepine Glucuronide [periplasm] + H+ [periplasm] → Carbamazepine Glucuronide [cytosol] + H+ [cytosol]

317. beta-glucuronidase reaction product export Carbamazepine, periplasmatic
   Carbamazepine [cytosol] → Carbamazepine [periplasm]

318. Carbamazepine diffusion extracellular to periplasm
   Carbamazepine [extracellular space] ⇌ Carbamazepine [periplasm]

319. cadmium transport out via ABC system, periplasmatic
   ATP [cytosol] + Cadmium [cytosol] + H2O [cytosol] → ADP [cytosol] + Cadmium [periplasm] + H+ [cytosol] + phosphate [cytosol]

320. Cadmium diffusion extracellular to periplasm
   Cadmium [extracellular space] ⇌ Cadmium [periplasm]

321. CD6168 Glucuronide diffusion extracellular to periplasm
   CD6168 Glucuronide [extracellular space] ⇌ CD6168 Glucuronide [periplasm]

322. Glucuronate transport in via proton symport CD6168 Glucuronide, periplasmatic
   CD6168 Glucuronide [periplasm] + H+ [periplasm] → CD6168 Glucuronide [cytosol] + H+ [cytosol]

323. beta-glucuronidase reaction product export CD6168, periplasmatic
   CD6168 [cytosol] → CD6168 [periplasm]

324. CD6168 diffusion extracellular to periplasm
   CD6168 [extracellular space] ⇌ CD6168 [periplasm]

325. L-cysteinylglycine diffusion extracellular to periplasm
   L-cysteinylglycine [extracellular space] ⇌ L-cysteinylglycine [periplasm]

326. L-cysteinylglycine transport via ABC system, periplasmatic
   ATP [cytosol] + L-cysteinylglycine [periplasm] + H2O [cytosol] → ADP [cytosol] + L-cysteinylglycine [cytosol] + H+ [cytosol] + phosphate [cytosol]

327. Chloramphenicol 3-Glucuronide diffusion extracellular to periplasm
   Chloramphenicol 3-Glucuronide [extracellular space] ⇌ Chloramphenicol 3-Glucuronide [periplasm]

328. Glucuronate transport in via proton symport Chloramphenicol 3-Glucuronide, periplasmatic
   Chloramphenicol 3-Glucuronide [periplasm] + H+ [periplasm] → Chloramphenicol 3-Glucuronide [cytosol] + H+ [cytosol]

329. beta-glucuronidase reaction product export Chloramphenicol, periplasmatic
   Chloramphenicol [cytosol] → Chloramphenicol [periplasm]

330. Chloramphenicol diffusion extracellular to periplasm
   Chloramphenicol [extracellular space] ⇌ Chloramphenicol [periplasm]

331. Cholate diffusion extracellular to periplasm
   Cholate [extracellular space] ⇌ Cholate [periplasm]

332. Bile acid transport, cholate, periplasmatic
   Cholate [periplasm] + H+ [periplasm] ⇌ Cholate [cytosol] + H+ [cytosol]

333. Choline diffusion extracellular to periplasm
   Choline [extracellular space] ⇌ Choline [periplasm]

334. choline transport via proton symport, reversible, periplasmatic
   Choline [periplasm] + H+ [periplasm] ⇌ Choline [cytosol] + H+ [cytosol]

335. Citrate diffusion extracellular to periplasm
   Citrate [extracellular space] ⇌ Citrate [periplasm]

336. Citrate transport via succinate antiport, periplasmatic
   Citrate [periplasm] + Succinate [cytosol] ⇌ Citrate [cytosol] + Succinate [periplasm]

337. succinate transport via proton symport (2 H), periplasmatic
   2 H+ [periplasm] + Succinate [periplasm] → 2 H+ [cytosol] + Succinate [cytosol]

338. Succinate transport via diffusion, periplasmatic
   Succinate [cytosol] ⇌ Succinate [periplasm]

339. Succintate transport via proton symport (3 H), periplasmatic
   3 H+ [periplasm] + Succinate [periplasm] → 3 H+ [cytosol] + Succinate [cytosol]

340. Succinate diffusion extracellular to periplasm
   Succinate [extracellular space] ⇌ Succinate [periplasm]

341. Carboxycelecoxib Glucuronide diffusion extracellular to periplasm
   Carboxycelecoxib Glucuronide [extracellular space] ⇌ Carboxycelecoxib Glucuronide [periplasm]

342. Glucuronate transport in via proton symport Carboxycelecoxib Glucuronide, periplasmatic
   Carboxycelecoxib Glucuronide [periplasm] + H+ [periplasm] → Carboxycelecoxib Glucuronide [cytosol] + H+ [cytosol]

343. beta-glucuronidase reaction product export Carboxycelecoxib, periplasmatic
   Carboxycelecoxib [cytosol] → Carboxycelecoxib [periplasm]

344. Carboxycelecoxib diffusion extracellular to periplasm
   Carboxycelecoxib [extracellular space] ⇌ Carboxycelecoxib [periplasm]

345. Celecoxib Glucuronide diffusion extracellular to periplasm
   Celecoxib Glucuronide [extracellular space] ⇌ Celecoxib Glucuronide [periplasm]

346. Glucuronate transport in via proton symport Celecoxib Glucuronide, periplasmatic
   Celecoxib Glucuronide [periplasm] + H+ [periplasm] → Celecoxib Glucuronide [cytosol] + H+ [cytosol]

347. beta-glucuronidase reaction product export Celecoxib, periplasmatic
   Celecoxib [cytosol] → Celecoxib [periplasm]

348. Celecoxib diffusion extracellular to periplasm
   Celecoxib [extracellular space] ⇌ Celecoxib [periplasm]

349. beta-glucuronidase reaction product export Clopidogrel Carboxylic Acid, periplasmatic
   Clopidogrel Carboxylic Acid [cytosol] → Clopidogrel Carboxylic Acid [periplasm]

350. Clopidogrel Carboxylic Acid diffusion extracellular to periplasm
   Clopidogrel Carboxylic Acid [extracellular space] ⇌ Clopidogrel Carboxylic Acid [periplasm]

351. Clopidogrel Acyl-Beta-D-Glucuronide diffusion extracellular to periplasm
   Clopidogrel Acyl-Beta-D-Glucuronide [extracellular space] ⇌ Clopidogrel Acyl-Beta-D-Glucuronide [periplasm]

352. Glucuronate transport in via proton symport Clopidogrel Acyl-Beta-D-Glucuronide, periplasmatic
   Clopidogrel Acyl-Beta-D-Glucuronide [periplasm] + H+ [periplasm] → Clopidogrel Acyl-Beta-D-Glucuronide [cytosol] + H+ [cytosol]

353. Chloride diffusion extracellular to periplasm
   Chloride [extracellular space] ⇌ Chloride [periplasm]

354. Major Facilitator(MFS) TCDB:2.A.1.14.6, periplasmatic
   Chloride [periplasm] ⇌ Chloride [cytosol]

355. carbon dioxide diffusion extracellular to periplasm
   CO2 [extracellular space] ⇌ CO2 [periplasm]

356. CO2 Transporter via Diffusion, periplasmatic
   CO2 [periplasm] ⇌ CO2 [cytosol]

357. Co2+ diffusion extracellular to periplasm
   Co2+ [extracellular space] ⇌ Co2+ [periplasm]

358. cobalt transport in/out via permease (no H+), periplasmatic
   Co2+ [cytosol] ⇌ Co2+ [periplasm]

359. L-Carnitine diffusion extracellular to periplasm
   L-Carnitine [extracellular space] ⇌ L-Carnitine [periplasm]

360. Carnitine/butyrobetaine antiporter, periplasmatic
   L-Carnitine [periplasm] + gamma-butyrobetaine [cytosol] ⇌ L-Carnitine [cytosol] + gamma-butyrobetaine [periplasm]

361. gamma-butyrobetaine diffusion extracellular to periplasm
   gamma-butyrobetaine [extracellular space] ⇌ gamma-butyrobetaine [periplasm]

362. beta-glucuronidase reaction product export cerivastatin-M1, periplasmatic
   cerivastatin-M1 [cytosol] → cerivastatin-M1 [periplasm]

363. cerivastatin-M1 diffusion extracellular to periplasm
   cerivastatin-M1 [extracellular space] ⇌ cerivastatin-M1 [periplasm]

364. beta-glucuronidase reaction product export cerivastatin-M23, periplasmatic
   cerivastatin-M23 [cytosol] → cerivastatin-M23 [periplasm]

365. cerivastatin-M23 diffusion extracellular to periplasm
   cerivastatin-M23 [extracellular space] ⇌ cerivastatin-M23 [periplasm]

366. crotonobetaine diffusion extracellular to periplasm
   crotonobetaine [extracellular space] ⇌ crotonobetaine [periplasm]

367. Crotonobetaine transport, periplasmatic
   crotonobetaine [cytosol] → crotonobetaine [periplasm]

368. Cu2+ diffusion extracellular to periplasm
   Cu2+ [extracellular space] ⇌ Cu2+ [periplasm]

369. Copper transport via ABC system, periplasmatic
   ATP [cytosol] + Cu2+ [periplasm] + H2O [cytosol] → ADP [cytosol] + Cu2+ [cytosol] + H+ [cytosol] + phosphate [cytosol]

370. Copper export via ATPase, periplasmatic
   ATP [cytosol] + Cu2+ [cytosol] + H2O [cytosol] → ADP [cytosol] + Cu2+ [periplasm] + H+ [cytosol] + phosphate [cytosol]

371. cerivastatin-M1-glucuronide diffusion extracellular to periplasm
   cerivastatin-M1-glucuronide [extracellular space] ⇌ cerivastatin-M1-glucuronide [periplasm]

372. Glucuronate transport in via proton symport cerivastatin-M1-glucuronide, periplasmatic
   cerivastatin-M1-glucuronide [periplasm] + H+ [periplasm] → cerivastatin-M1-glucuronide [cytosol] + H+ [cytosol]

373. cerivastatin-M23-glucuronide diffusion extracellular to periplasm
   cerivastatin-M23-glucuronide [extracellular space] ⇌ cerivastatin-M23-glucuronide [periplasm]

374. Glucuronate transport in via proton symport cerivastatin-M23-glucuronide, periplasmatic
   cerivastatin-M23-glucuronide [periplasm] + H+ [periplasm] → cerivastatin-M23-glucuronide [cytosol] + H+ [cytosol]

375. Cyanate diffusion extracellular to periplasm
   Cyanate [extracellular space] ⇌ Cyanate [periplasm]

376. Cyanate transport via proton symport, periplasmatic
   Cyanate [periplasm] + H+ [periplasm] → Cyanate [cytosol] + H+ [cytosol]

377. Cytidine diffusion extracellular to periplasm
   Cytidine [extracellular space] ⇌ Cytidine [periplasm]

378. cytidine transport in via proton symport, periplasmatic
   Cytidine [periplasm] + H+ [periplasm] → Cytidine [cytosol] + H+ [cytosol]

379. Cytidine Transport in via Sodium Symport, periplasmatic
   Cytidine [periplasm] + Sodium [periplasm] → Cytidine [cytosol] + Sodium [cytosol]

380. Clonazepam diffusion extracellular to periplasm
   Clonazepam [extracellular space] ⇌ Clonazepam [periplasm]

381. Deaminated Amiodarone Glucuronide (M14) diffusion extracellular to periplasm
   Deaminated Amiodarone Glucuronide (M14) [extracellular space] ⇌ Deaminated Amiodarone Glucuronide (M14) [periplasm]

382. Glucuronate transport in via proton symport Deaminated Amiodarone Glucuronide (M14), periplasmatic
   Deaminated Amiodarone Glucuronide (M14) [periplasm] + H+ [periplasm] → Deaminated Amiodarone Glucuronide (M14) [cytosol] + H+ [cytosol]

383. beta-glucuronidase reaction product export Deaminated Amiodarone (M5), periplasmatic
   Deaminated Amiodarone (M5) [cytosol] → Deaminated Amiodarone (M5) [periplasm]

384. Deaminated Amiodarone (M5) diffusion extracellular to periplasm
   Deaminated Amiodarone (M5) [extracellular space] ⇌ Deaminated Amiodarone (M5) [periplasm]

385. 2-deoxyadenosine diffusion extracellular to periplasm
   2-deoxyadenosine [extracellular space] ⇌ 2-deoxyadenosine [periplasm]

386. deoxyadenosine transport in via proton symport reversible, periplasmatic
   2-deoxyadenosine [periplasm] + H+ [periplasm] ⇌ 2-deoxyadenosine [cytosol] + H+ [cytosol]

387. Diclofenac Acyl Glucuronide diffusion extracellular to periplasm
   Diclofenac Acyl Glucuronide [extracellular space] ⇌ Diclofenac Acyl Glucuronide [periplasm]

388. Glucuronate transport in via proton symport Diclofenac Acyl Glucuronide, periplasmatic
   Diclofenac Acyl Glucuronide [periplasm] + H+ [periplasm] → Diclofenac Acyl Glucuronide [cytosol] + H+ [cytosol]

389. beta-glucuronidase reaction product export Diclofenac, periplasmatic
   Diclofenac [cytosol] → Diclofenac [periplasm]

390. Diclofenac diffusion extracellular to periplasm
   Diclofenac [extracellular space] ⇌ Diclofenac [periplasm]

391. deoxycholic acid diffusion extracellular to periplasm
   deoxycholic acid [extracellular space] ⇌ deoxycholic acid [periplasm]

392. Deoxycytidine diffusion extracellular to periplasm
   Deoxycytidine [extracellular space] ⇌ Deoxycytidine [periplasm]

393. deoxycytidine transport in via proton symport reversible, periplasmatic
   Deoxycytidine [periplasm] + H+ [periplasm] ⇌ Deoxycytidine [cytosol] + H+ [cytosol]

394. Di-N-Desethylamiodarone Glucuronide Conjugate (DDEA_Glc)  diffusion extracellular to periplasm
   Di-N-Desethylamiodarone Glucuronide Conjugate (DDEA_Glc) [extracellular space] ⇌ Di-N-Desethylamiodarone Glucuronide Conjugate (DDEA_Glc) [periplasm]

395. Glucuronate transport in via proton symport Di-N-Desethylamiodarone Glucuronide Conjugate (DDEA_Glc), periplasmatic
   Di-N-Desethylamiodarone Glucuronide Conjugate (DDEA_Glc) [periplasm] + H+ [periplasm] → Di-N-Desethylamiodarone Glucuronide Conjugate (DDEA_Glc) [cytosol] + H+ [cytosol]

396. beta-glucuronidase reaction product export Di-N-Desethylamiodarone (DDEA), periplasmatic
   Di-N-Desethylamiodarone (DDEA) [cytosol] → Di-N-Desethylamiodarone (DDEA) [periplasm]

397. Di-N-Desethylamiodarone (DDEA)  diffusion extracellular to periplasm
   Di-N-Desethylamiodarone (DDEA) [extracellular space] ⇌ Di-N-Desethylamiodarone (DDEA) [periplasm]

398. Desmethylastemozole Glucuronide diffusion extracellular to periplasm
   Desmethylastemozole Glucuronide [extracellular space] ⇌ Desmethylastemozole Glucuronide [periplasm]

399. Glucuronate transport in via proton symport Desmethylastemozole Glucuronide, periplasmatic
   Desmethylastemozole Glucuronide [periplasm] + H+ [periplasm] → Desmethylastemozole Glucuronide [cytosol] + H+ [cytosol]

400. beta-glucuronidase reaction product export Desmethylastemizole, periplasmatic
   Desmethylastemizole [cytosol] → Desmethylastemizole [periplasm]

401. Desmethylastemizole diffusion extracellular to periplasm
   Desmethylastemizole [extracellular space] ⇌ Desmethylastemizole [periplasm]

402. Gemcitabine diffusion extracellular to periplasm
   Gemcitabine [extracellular space] ⇌ Gemcitabine [periplasm]

403. Cytidine Deaminase (Gemcitabine), periplasmatic
   Gemcitabine + H2O + H+ → 2,2-Difluorodeoxyuridine + Ammonium  (periplasm)

404. 2,2-Difluorodeoxyuridine diffusion extracellular to periplasm
   2,2-Difluorodeoxyuridine [extracellular space] ⇌ 2,2-Difluorodeoxyuridine [periplasm]

405. glycochenodeoxycholate diffusion extracellular to periplasm
   glycochenodeoxycholate [extracellular space] ⇌ glycochenodeoxycholate [periplasm]

406. Deoxyguanosine diffusion extracellular to periplasm
   Deoxyguanosine [extracellular space] ⇌ Deoxyguanosine [periplasm]

407. deoxyguanosine transport in via proton symport, periplasmatic
   Deoxyguanosine [periplasm] + H+ [periplasm] → Deoxyguanosine [cytosol] + H+ [cytosol]

408. 2,3-dihydroxicinnamic acid diffusion extracellular to periplasm
   2,3-dihydroxicinnamic acid [extracellular space] ⇌ 2,3-dihydroxicinnamic acid [periplasm]

409. 2,3-dihydroxicinnamic acid transport in via proton symport reversible, periplasmatic
   2,3-dihydroxicinnamic acid [periplasm] + H+ [periplasm] ⇌ 2,3-dihydroxicinnamic acid [cytosol] + H+ [cytosol]

410. 3-(2,3-Dihydroxyphenyl)propanoate diffusion extracellular to periplasm
   3-(2,3-Dihydroxyphenyl)propanoate [extracellular space] ⇌ 3-(2,3-Dihydroxyphenyl)propanoate [periplasm]

411. 3-(2,3-Dihydroxyphenyl)propanoate transport in via proton symport reversible, periplasmatic
   3-(2,3-Dihydroxyphenyl)propanoate [periplasm] + H+ [periplasm] ⇌ 3-(2,3-Dihydroxyphenyl)propanoate [cytosol] + H+ [cytosol]

412. Digoxin 16-Glucuronide diffusion extracellular to periplasm
   Digoxin 16-Glucuronide [extracellular space] ⇌ Digoxin 16-Glucuronide [periplasm]

413. Glucuronate transport in via proton symport Digoxin 16-Glucuronide, periplasmatic
   Digoxin 16-Glucuronide [periplasm] + H+ [periplasm] → Digoxin 16-Glucuronide [cytosol] + H+ [cytosol]

414. beta-glucuronidase reaction product export Digoxin, periplasmatic
   Digoxin [cytosol] → Digoxin [periplasm]

415. Digoxin diffusion extracellular to periplasm
   Digoxin [extracellular space] ⇌ Digoxin [periplasm]

416. Deoxyinosine diffusion extracellular to periplasm
   Deoxyinosine [extracellular space] ⇌ Deoxyinosine [periplasm]

417. deoxyinosine transport in via proton symport, periplasmatic
   Deoxyinosine [periplasm] + H+ [periplasm] → Deoxyinosine [cytosol] + H+ [cytosol]

418. Deleobuvir Glucuronide diffusion extracellular to periplasm
   Deleobuvir Glucuronide [extracellular space] ⇌ Deleobuvir Glucuronide [periplasm]

419. Glucuronate transport in via proton symport Deleobuvir Glucuronide, periplasmatic
   Deleobuvir Glucuronide [periplasm] + H+ [periplasm] → Deleobuvir Glucuronide [cytosol] + H+ [cytosol]

420. beta-glucuronidase reaction product export Deleobuvir, periplasmatic
   Deleobuvir [cytosol] → Deleobuvir [periplasm]

421. Deleobuvir diffusion extracellular to periplasm
   Deleobuvir [extracellular space] ⇌ Deleobuvir [periplasm]

422. Dimethylamine diffusion extracellular to periplasm
   Dimethylamine [extracellular space] ⇌ Dimethylamine [periplasm]

423. Dimethylamine transport via proton symport, reversible, periplasmatic
   Dimethylamine [periplasm] + H+ [periplasm] ⇌ Dimethylamine [cytosol] + H+ [cytosol]

424. Dimethyl sulfoxide diffusion extracellular to periplasm
   Dimethyl sulfoxide [extracellular space] ⇌ Dimethyl sulfoxide [periplasm]

425. Dimethyl sulfide diffusion extracellular to periplasm
   Dimethyl sulfide [extracellular space] ⇌ Dimethyl sulfide [periplasm]

426. beta-glucuronidase reaction product export 5-O-Desmethyl Donepezil, periplasmatic
   5-O-Desmethyl Donepezil [cytosol] → 5-O-Desmethyl Donepezil [periplasm]

427. 5-O-Desmethyl Donepezil diffusion extracellular to periplasm
   5-O-Desmethyl Donepezil [extracellular space] ⇌ 5-O-Desmethyl Donepezil [periplasm]

428. beta-glucuronidase reaction product export 6-O-Desmethyldonepezil, periplasmatic
   6-O-Desmethyldonepezil [cytosol] → 6-O-Desmethyldonepezil [periplasm]

429. 6-O-Desmethyldonepezil diffusion extracellular to periplasm
   6-O-Desmethyldonepezil [extracellular space] ⇌ 6-O-Desmethyldonepezil [periplasm]

430. Donepezil Metabolite M11 diffusion extracellular to periplasm
   Donepezil Metabolite M11 [extracellular space] ⇌ Donepezil Metabolite M11 [periplasm]

431. Glucuronate transport in via proton symport Donepezil Metabolite M11, periplasmatic
   Donepezil Metabolite M11 [periplasm] + H+ [periplasm] → Donepezil Metabolite M11 [cytosol] + H+ [cytosol]

432. Donepezil Metabolite M12 diffusion extracellular to periplasm
   Donepezil Metabolite M12 [extracellular space] ⇌ Donepezil Metabolite M12 [periplasm]

433. Glucuronate transport in via proton symport Donepezil Metabolite M12, periplasmatic
   Donepezil Metabolite M12 [periplasm] + H+ [periplasm] → Donepezil Metabolite M12 [cytosol] + H+ [cytosol]

434. Donepezil Metabolite M13 diffusion extracellular to periplasm
   Donepezil Metabolite M13 [extracellular space] ⇌ Donepezil Metabolite M13 [periplasm]

435. Glucuronate transport in via proton symport Donepezil Metabolite M13, periplasmatic
   Donepezil Metabolite M13 [periplasm] + H+ [periplasm] → Donepezil Metabolite M13 [cytosol] + H+ [cytosol]

436. Donepezil Metabolite M14 diffusion extracellular to periplasm
   Donepezil Metabolite M14 [extracellular space] ⇌ Donepezil Metabolite M14 [periplasm]

437. Glucuronate transport in via proton symport Donepezil Metabolite M14, periplasmatic
   Donepezil Metabolite M14 [periplasm] + H+ [periplasm] → Donepezil Metabolite M14 [cytosol] + H+ [cytosol]

438. beta-glucuronidase reaction product export Donepezil Metabolite M9, periplasmatic
   Donepezil Metabolite M9 [cytosol] → Donepezil Metabolite M9 [periplasm]

439. Donepezil Metabolite M9 diffusion extracellular to periplasm
   Donepezil Metabolite M9 [extracellular space] ⇌ Donepezil Metabolite M9 [periplasm]

440. Etravarine Dihydroxylated Glucuronide diffusion extracellular to periplasm
   Etravarine Dihydroxylated Glucuronide [extracellular space] ⇌ Etravarine Dihydroxylated Glucuronide [periplasm]

441. Glucuronate transport in via proton symport Etravarine Dihydroxylated Glucuronide, periplasmatic
   Etravarine Dihydroxylated Glucuronide [periplasm] + H+ [periplasm] → Etravarine Dihydroxylated Glucuronide [cytosol] + H+ [cytosol]

442. beta-glucuronidase reaction product export Etravarine Dihydroxylated (M4  M5  M6), periplasmatic
   Etravarine Dihydroxylated (M4, M5, M6) [cytosol] → Etravarine Dihydroxylated (M4, M5, M6) [periplasm]

443. Etravarine Dihydroxylated (M4, M5, M6) diffusion extracellular to periplasm
   Etravarine Dihydroxylated (M4, M5, M6) [extracellular space] ⇌ Etravarine Dihydroxylated (M4, M5, M6) [periplasm]

444. Dihydroxyvoriconazole Glucuronide diffusion extracellular to periplasm
   Dihydroxyvoriconazole Glucuronide [extracellular space] ⇌ Dihydroxyvoriconazole Glucuronide [periplasm]

445. Glucuronate transport in via proton symport Dihydroxyvoriconazole Glucuronide, periplasmatic
   Dihydroxyvoriconazole Glucuronide [periplasm] + H+ [periplasm] → Dihydroxyvoriconazole Glucuronide [cytosol] + H+ [cytosol]

446. beta-glucuronidase reaction product export Dihydroxyvoriconazole, periplasmatic
   Dihydroxyvoriconazole [cytosol] → Dihydroxyvoriconazole [periplasm]

447. Dihydroxyvoriconazole diffusion extracellular to periplasm
   Dihydroxyvoriconazole [extracellular space] ⇌ Dihydroxyvoriconazole [periplasm]

448. 2-deoxy-D-ribose diffusion extracellular to periplasm
   2-deoxy-D-ribose [extracellular space] ⇌ 2-deoxy-D-ribose [periplasm]

449. Deoxyribose transport via ABC system, periplasmatic
   ATP [cytosol] + 2-deoxy-D-ribose [periplasm] + H2O [cytosol] → ADP [cytosol] + 2-deoxy-D-ribose [cytosol] + H+ [cytosol] + phosphate [cytosol]

450. Deoxyuridine diffusion extracellular to periplasm
   Deoxyuridine [extracellular space] ⇌ Deoxyuridine [periplasm]

451. deoxyuridine transport in via proton symport, periplasmatic
   Deoxyuridine [periplasm] + H+ [periplasm] → Deoxyuridine [cytosol] + H+ [cytosol]

Subsystem: Transport, periplasmatic